L-lysine biosynthesis V in an organism or community that the file does not name
Subsystem of GCA_000024265.1 (dienerlab/2026_strain_course), a genome-scale metabolic model of an organism or community that the file does not name. It holds 8 reactions and 3 genes.

- NAD + Isocitrate -> CO2 + NADH + 2-Oxoglutarate in the cytosol. Isocitrate:NAD+ oxidoreductase (decarboxylating) (EC 1.1.1.87, 1.1.1.286), encoded by CP001726_1_2330.
- L-Glutamate + C-terminal-L-glutamyl-gamma-L-alpha-aminoadipate semialdehyde(2-) <-> 2-Oxoglutarate + C-terminal-gamma-L-glutamyl-L-lysine group in the cytosol. LysW-gamma-L-lysine:2-oxoglutarate 6-aminotransferase (EC 2.6.1.118), encoded by CP001726_1_2337.
- NAD + Homoisocitrate -> CO2 + NADH + 2-Oxoadipate in the cytosol. (1R,2S)-1-hydroxybutane-1,2,4-tricarboxylate:NAD+ oxidoreductase (decarboxylating) (EC 1.1.1.87, 1.1.1.286), encoded by CP001726_1_2330.
- NAD + Homoisocitrate <-> H+ + NADH + Oxaloglutarate in the cytosol. (1R,2S)-1-hydroxybutane-1,2,4-tricarboxylate:NAD+ oxidoreductase (decarboxylating) (EC 1.1.1.87, 1.1.1.286), encoded by CP001726_1_2330.
- H+ + Oxaloglutarate -> CO2 + 2-Oxoadipate in the cytosol. (1R,2S)-1-hydroxybutane-1,2,4-tricarboxylate:NAD+ oxidoreductase (decarboxylating) (EC 1.1.1.87, 1.1.1.286), encoded by CP001726_1_2330.
- NAD + D-threo-Isocitric acid -> CO2 + NADH + 2-Oxoglutarate in the cytosol. Isocitrate:NAD+ oxidoreductase (decarboxylating) (EC 1.1.1.87, 1.1.1.286), encoded by CP001726_1_2330.
- NAD + D-erythro-Isocitric acid -> CO2 + NADH + 2-Oxoglutarate in the cytosol. Isocitrate:NAD+ oxidoreductase (decarboxylating) (EC 1.1.1.87, 1.1.1.286), encoded by CP001726_1_2330.
- H+ + NADPH + C-terminal-L-glutamyl-gamma-L-alpha-aminoadipate 6-phosphate(4-) -> Phosphate + NADP + C-terminal-L-glutamyl-gamma-L-alpha-aminoadipate semialdehyde(2-) in the cytosol. LysW-gamma-L-alpha-aminoadipate 6-semialdehyde:NADP+ 6-oxidoreductase (phosphorylating) (EC 1.2.1.103), encoded by CP001726_1_2340.

Genes: CP001726_1_2330, CP001726_1_2340, CP001726_1_2337